One subsystem of 33945.8 (emmamglass/ProbioticsAndWomensHealth), a genome-scale metabolic model of Enterococcus avium: 5 reactions and 15 genes.
The model file names no subsystems; reactions are grouped by the subsystem or pathway that their identifiers have in BiGG, VMH, KEGG or MetaCyc, so a group may be only a fragment of its pathway.
The model names genes by KEGG entries, such as dfe:Dfer_4956. These are probably homologs, not this organism's own genes.

1. scyllo-inositol:NADP+ oxidoreductase, EC 1.1.1.-, 1.1.1.371
   NADP + scyllo-Inositol ⇌ NADPH + 2-Inosose + H+  (cytosol)
   Genes: dfe:Dfer_4956 or eav:EH197_02930 or liv:LIV_1702 or eav:EH197_06510 or eav:EH197_02785 or eav:EH197_03070 or dai:Desaci_1148 or lba:Lebu_1620

2. 2,4,6/3,5-Pentahydroxycyclohexanone hydro-lyase, EC 4.2.1.44
   2-Inosose → DKDI + H2O  (cytosol)
   Genes: alf:CFBP5473_19835

3. 1D-myo-Inositol 1-phosphate phosphohydrolase, EC 3.1.3.25
   Inositol 1-phosphate + H2O → L-Inositol + Phosphate  (cytosol)
   Genes: eav:EH197_15800

4. 1D-myo-Inositol 4-phosphate phosphohydrolase, EC 3.1.3.25
   Inositol 4-phosphate + H2O → Phosphate + L-Inositol  (cytosol)
   Genes: eav:EH197_15800

5. D-Chiro-Inositol:Nad+ Oxidoreductase, EC 1.1.1.18, 1.1.1.369
   (+)-chiro-inositol + NAD ⇌ (2R,3R,4S,5S,6R)-2,3,4,5,6-pentahydroxycyclohexanone + NADH + H+  (cytosol)
   Genes: byl:A4V09_15275 or mup:A0256_12720 or eav:EH197_09605 or abac:LuPra_02141 or muh:HYN43_022425

Genes: dfe:Dfer_4956, eav:EH197_02930, liv:LIV_1702, eav:EH197_06510, eav:EH197_02785, eav:EH197_03070, dai:Desaci_1148, lba:Lebu_1620, eav:EH197_15800, byl:A4V09_15275, mup:A0256_12720, eav:EH197_09605, abac:LuPra_02141, muh:HYN43_022425, alf:CFBP5473_19835

Subsystem: Inositol phosphate metabolism